One subsystem of carveme_model (zimmmermann-kogadeeva-group/GEMsembler), a genome-scale metabolic model of an organism or community that the file does not name: 4 reactions and 4 genes.
The model file names no subsystems; reactions are grouped by the subsystem or pathway that their identifiers have in BiGG, VMH, KEGG or MetaCyc, so a group may be only a fragment of its pathway.

- CoA + R Mevalonate + 2 NADP+ <=> 2 H+ + Hydroxymethylglutaryl CoA + 2 NADPH in the cytosol. Hydroxymethylglutaryl CoA reductase (EC 1.1.1.34), encoded by WP_011101011.1. MetaNetX MNXR100659.
- ATP + R Mevalonate => R 5 Phosphomevalonate + ADP + H+ in the cytosol. Mevalonate kinase  atp (EC 2.7.1.36), encoded by WP_003640469.1. Rhea 17065, 17066; KEGG R02245; MetaNetX MNXR101495.
- R 5 Phosphomevalonate + ATP => R 5 Diphosphomevalonate + ADP in the cytosol. Phosphomevalonate kinase (EC 2.7.4.2), encoded by WP_011101526.1. Rhea 16341, 16342; KEGG R03245; MetaNetX MNXR103043.
- R 5 Diphosphomevalonate + ATP => ADP + CO2 + Isopentenyl diphosphate + Phosphate in the cytosol. Diphosphomevalonate decarboxylase (EC 4.1.1.33), encoded by WP_011101527.1. Rhea 23732, 23733; KEGG R01121; MetaNetX MNXR97776.

Subsystem: Sterol Biosynthesis